MetaCyc:sucrose biosynthesis II in Arabidopsis thaliana
Subsystem of Model Exported from COBRA Toolbox (emilpaulitz/PCM), a genome-scale metabolic model of Arabidopsis thaliana. It holds 14 reactions and 5 genes.

1. Phosphoglucomutase, EC 5.4.2.2
   beta-D-glucose 6-phosphate + 0.0440892 prot_O49299 => Glucose 1-phosphate  (chloroplast)
   Genes: PGM3

2. Phosphoglucomutase (reversible), EC 5.4.2.2
   Glucose 1-phosphate + 0.129981 prot_O49299 => beta-D-glucose 6-phosphate  (chloroplast)
   Genes: PGM3

3. Phosphoglucomutase, EC 5.4.2.2
   beta-D-glucose 6-phosphate + 0.0443063 prot_Q9SGC1 => Glucose 1-phosphate  (chloroplast)
   Genes: PGM2

4. Phosphoglucomutase (reversible), EC 5.4.2.2
   Glucose 1-phosphate + 0.130621 prot_Q9SGC1 => beta-D-glucose 6-phosphate  (chloroplast)
   Genes: PGM2

5. Phosphoglucomutase, EC 5.4.2.2
   beta-D-glucose 6-phosphate + 0.0474518 prot_Q9SCY0 => Glucose 1-phosphate  (chloroplast)
   Genes: PGM

6. Phosphoglucomutase (reversible), EC 5.4.2.2
   Glucose 1-phosphate + 0.139895 prot_Q9SCY0 => beta-D-glucose 6-phosphate  (chloroplast)
   Genes: PGM

7. alpha-D-glucose 1,6-phosphomutase, EC 5.4.2.2
   2 H+, proton + Glucose 1-phosphate + 0.139895 prot_Q9SCY0 => D-Glucose 6-phosphate  (chloroplast)
   Genes: PGM

8. alpha-D-glucose 1,6-phosphomutase (reversible), EC 5.4.2.2
   D-Glucose 6-phosphate + 0.0474518 prot_Q9SCY0 => 2 H+, proton + Glucose 1-phosphate  (chloroplast)
   Genes: PGM

9. UDPG pyrophosphorylase, EC 2.7.7.9
   Uridine triphosphate + H+, proton + Glucose 1-phosphate + 0.0435603 prot_F4IY62 => Diphosphate, Pyrophosphate + UDP-Glucose  (chloroplast)
   Genes: UGP3

10. UDPG pyrophosphorylase (reversible), EC 2.7.7.9
   Diphosphate, Pyrophosphate + UDP-Glucose + 0.0435603 prot_F4IY62 => Uridine triphosphate + H+, proton + Glucose 1-phosphate  (chloroplast)
   Genes: UGP3

11. UDP-glucose:D-fructose-6-phosphate 2-alpha-D-glucosyltransferase, EC 2.4.1.14
   UDP-Glucose + D-Fructose 6-phosphate + 0.306794 prot_standard => Uridine diphosphate + H+, proton + Sucrose 6'-phosphate  (chloroplast)
   Note: Evidence and GPR from Uniprot or BRENDA

12. sucrose-6F-phosphate phosphohydrolase, EC 3.1.3.24
   H2O, water + Sucrose 6'-phosphate + 0.306794 prot_standard => Orthophosphate + 2 H+, proton + Sucrose  (chloroplast)
   Note: Evidence and GPR from Uniprot or BRENDA

13. alpha-D-Glucose 6-phosphate ketol-isomerase, EC 5.3.1.9
   alpha-D-Glucose 6-phosphate + 0.00559293 prot_Q8H103 => D-Fructose 6-phosphate  (chloroplast)
   Genes: PGI1

14. alpha-D-Glucose 6-phosphate ketol-isomerase (reversible), EC 5.3.1.9
   D-Fructose 6-phosphate + 0.028653 prot_Q8H103 => alpha-D-Glucose 6-phosphate  (chloroplast)
   Genes: PGI1